One subsystem of Hyphomicrobium-nitrativorans (paromita98/RECONSTRUCTION-OF-GENOME-SCALE-METABOLIC-MODEL), a genome-scale metabolic model of Hyphomicrobium nitrativorans: 25 reactions and 12 genes.

1. (3R)-3-Hydroxypalmitoyl-[acyl-carrier-protein]:NADP+ oxidoreductase, EC 1.1.1.100
   NADP + R-3-hydroxypalmitoyl-acyl-carrierprotein- ⇌ H+ + NADPH + 3-oxohexadecanoyl-acp  (cytosol)
   Genes: NC_022997_1_2238849_2237194 or NC_022997_1_2357019_2356279

2. (3R)-3-Hydroxyhexanoyl-[acyl-carrier-protein]:NADP+ oxidoreductase, EC 1.1.1.100
   NADP + D-3-Hydroxyhexanoyl-[acp] ⇌ H+ + NADPH + 3-Oxohexanoyl-[acp]  (cytosol)
   Genes: NC_022997_1_2238849_2237194 or NC_022997_1_2357019_2356279

3. (3R)-3-Hydroxybutanoyl-[acyl-carrier protein]:NADP+ oxidoreductase, EC 1.1.1.100
   NADP + (R)-3-Hydroxybutanoyl-[acyl-carrier protein] ⇌ H+ + NADPH + Acetoacetyl-ACP  (cytosol)
   Genes: NC_022997_1_2238849_2237194 or NC_022997_1_2357019_2356279

4. (3R)-3-Hydroxydodecanoyl-[acyl-carrier-protein]:NADP+ oxidoreductase, EC 1.1.1.100
   NADP + D-3-Hydroxydodecanoyl-[acp] ⇌ H+ + NADPH + 3-oxododecanoyl-acp  (cytosol)
   Genes: NC_022997_1_2238849_2237194 or NC_022997_1_2357019_2356279

5. (3R)-3-Hydroxyoctanoyl-[acyl-carrier-protein]:NADP+ oxidoreductase, EC 1.1.1.100
   NADP + (R)-3-Hydroxyoctanoyl-[acyl-carrier protein] ⇌ H+ + NADPH + 3-oxooctanoyl-acp  (cytosol)
   Genes: NC_022997_1_2238849_2237194 or NC_022997_1_2357019_2356279

6. (3R)-3-Hydroxytetradecanoyl-[acyl-carrier-protein]:NADP+ oxidoreductase, EC 1.1.1.100
   NADP + HMA ⇌ H+ + NADPH + 3-oxotetradecanoyl-acp  (cytosol)
   Genes: NC_022997_1_2238849_2237194 or NC_022997_1_2357019_2356279

7. Octanoyl-[acyl-carrier protein]:malonyl-[acyl-carrier-protein] C-acyltransferase (decarboxylating), EC 2.3.1.179, 2.3.1.41
   H+ + Octanoyl-ACP + Malonyl-acyl-carrierprotein- → CO2 + 3-oxodecanoyl-acp + ACP  (cytosol)
   Genes: NC_022997_1_123013_123939 or NC_022997_1_1534510_1533278 or NC_022997_1_1538141_1536915 or NC_022997_1_200861_199635 or NC_022997_1_2238849_2237194 or NC_022997_1_2355438_2354185 or NC_022997_1_2397655_2396450 or NC_022997_1_3538040_3537075 or NC_022997_1_964286_963027

8. (3R)-3-Hydroxydecanoyl-[acyl-carrier-protein]:NADP+ oxidoreductase, EC 1.1.1.100
   H+ + NADPH + 3-oxodecanoyl-acp → NADP + (R)-3-Hydroxydecanoyl-[acyl-carrier protein]  (cytosol)
   Genes: NC_022997_1_2238849_2237194 or NC_022997_1_2357019_2356279

9. Tetradecanoyl-[acyl-carrier protein]:malonyl-[acyl-carrier-protein] C-acyltransferase (decarboxylating), EC 2.3.1.179, 2.3.1.41
   H+ + Myristoyl-ACP + Malonyl-acyl-carrierprotein- → CO2 + 3-oxohexadecanoyl-acp + ACP  (cytosol)
   Genes: NC_022997_1_123013_123939 or NC_022997_1_1534510_1533278 or NC_022997_1_1538141_1536915 or NC_022997_1_200861_199635 or NC_022997_1_2238849_2237194 or NC_022997_1_2355438_2354185 or NC_022997_1_2397655_2396450 or NC_022997_1_3538040_3537075 or NC_022997_1_964286_963027

10. dodecanoyl-[acyl-carrier-protein]:malonyl-[acyl-carrier-protein] C-acyltransferase (decarboxylating), EC 2.3.1.179, 2.3.1.41
   H+ + Dodecanoyl-ACP + Malonyl-acyl-carrierprotein- → CO2 + 3-oxotetradecanoyl-acp + ACP  (cytosol)
   Genes: NC_022997_1_123013_123939 or NC_022997_1_1534510_1533278 or NC_022997_1_1538141_1536915 or NC_022997_1_200861_199635 or NC_022997_1_2238849_2237194 or NC_022997_1_2355438_2354185 or NC_022997_1_2397655_2396450 or NC_022997_1_3538040_3537075 or NC_022997_1_964286_963027

11. butyryl-[acyl-carrier protein]:malonyl-[acyl-carrier-protein] C-acyltransferase (decarboxylating), EC 2.3.1.179, 2.3.1.41
   H+ + Butyryl-ACP + Malonyl-acyl-carrierprotein- → CO2 + 3-Oxohexanoyl-[acp] + ACP  (cytosol)
   Genes: NC_022997_1_123013_123939 or NC_022997_1_1534510_1533278 or NC_022997_1_1538141_1536915 or NC_022997_1_200861_199635 or NC_022997_1_2238849_2237194 or NC_022997_1_2355438_2354185 or NC_022997_1_2397655_2396450 or NC_022997_1_3538040_3537075 or NC_022997_1_964286_963027

12. Acyl-[acyl-carrier-protein]:malonyl-[acyl-carrier-protein] C-acyltransferase (decarboxylating), EC 2.3.1.179, 2.3.1.41
   H+ + Malonyl-acyl-carrierprotein- + Acetyl-ACP → CO2 + Acetoacetyl-ACP + ACP  (cytosol)
   Genes: NC_022997_1_123013_123939 or NC_022997_1_1534510_1533278 or NC_022997_1_1538141_1536915 or NC_022997_1_200861_199635 or NC_022997_1_2238849_2237194 or NC_022997_1_2355438_2354185 or NC_022997_1_2397655_2396450 or NC_022997_1_3538040_3537075 or NC_022997_1_964286_963027

13. Decanoyl-[acyl-carrier protein]:malonyl-[acyl-carrier-protein] C-acyltransferase (decarboxylating), EC 2.3.1.179, 2.3.1.41
   H+ + Decanoyl-ACP + Malonyl-acyl-carrierprotein- → CO2 + 3-oxododecanoyl-acp + ACP  (cytosol)
   Genes: NC_022997_1_123013_123939 or NC_022997_1_1534510_1533278 or NC_022997_1_1538141_1536915 or NC_022997_1_200861_199635 or NC_022997_1_2238849_2237194 or NC_022997_1_2355438_2354185 or NC_022997_1_2397655_2396450 or NC_022997_1_3538040_3537075 or NC_022997_1_964286_963027

14. hexanoyl-[acyl-carrier protein]:malonyl-[acyl-carrier-protein] C-acyltransferase (decarboxylating), EC 2.3.1.179, 2.3.1.41
   H+ + Hexanoyl-ACP + Malonyl-acyl-carrierprotein- → CO2 + 3-oxooctanoyl-acp + ACP  (cytosol)
   Genes: NC_022997_1_123013_123939 or NC_022997_1_1534510_1533278 or NC_022997_1_1538141_1536915 or NC_022997_1_200861_199635 or NC_022997_1_2238849_2237194 or NC_022997_1_2355438_2354185 or NC_022997_1_2397655_2396450 or NC_022997_1_3538040_3537075 or NC_022997_1_964286_963027

15. Dodecanoyl-[acyl-carrier-protein] hydrolase, EC 3.1.2.21
   H2O + Dodecanoyl-ACP → H+ + ACP + ddca  (cytosol)
   Genes: NC_022997_1_1657928_1660060 or NC_022997_1_739528_737252

16. 3-oxoacyl-[acyl-carrier-protein] reductase (n-C12:1), EC 1.1.1.100
   H+ + NADPH + 3-oxo-cis-dodec-5-enoyl-[acyl-carrier protein] ⇌ NADP + (R)-3-hydroxy-cis-dodec-5-enoyl-[acyl-carrier protein]  (cytosol)
   Genes: NC_022997_1_2357019_2356279

17. 3-oxoacyl-[acyl-carrier-protein] reductase (n-C14:1), EC 1.1.1.100
   H+ + NADPH + 3-oxo-cis-myristol-7-eoyl-[acyl-carrier protein] ⇌ NADP + (R)-3-hydroxy-cis-myristol-7-eoyl-[acyl-carrier protein]  (cytosol)
   Genes: NC_022997_1_2357019_2356279

18. 3-oxoacyl-[acyl-carrier-protein] reductase (n-C16:1), EC 1.1.1.100
   H+ + NADPH + 3-oxo-cis-palm-9-eoyl-[acyl-carrier protein] ⇌ NADP + (R)-3-hydroxy-cis-palm-9-eoyl-[acyl-carrier protein]  (cytosol)
   Genes: NC_022997_1_2357019_2356279

19. 3-oxoacyl-[acyl-carrier-protein] reductase (n-C18:0), EC 1.1.1.100
   H+ + NADPH + 3-Oxooctadecanoyl-[acyl-carrier protein] ⇌ NADP + R-3-Hydroxyoctadecanoyl-acyl-carrierprotein-  (cytosol)
   Genes: NC_022997_1_2357019_2356279

20. 3-oxoacyl-[acyl-carrier-protein] reductase (n-C18:1), EC 1.1.1.100
   H+ + NADPH + 3-oxo-cis-vacc-11-enoyl-[acyl-carrier protein] ⇌ NADP + (R)-3-hydroxy-cis-vacc-11-enoyl-[acyl-carrier protein]  (cytosol)
   Genes: NC_022997_1_2357019_2356279

21. fatty-acyl-ACP hydrolase, EC 3.1.2.14
   H2O + Decanoyl-ACP → H+ + ACP + Decanoate  (cytosol)

22. fatty-acyl-ACP hydrolase, EC 3.1.2.14
   H2O + Myristoyl-ACP → H+ + ACP + Myristic acid  (cytosol)

23. fatty-acyl-ACP hydrolase, EC 3.1.2.14
   H2O + Octanoyl-ACP → H+ + ACP + octanoate  (cytosol)

24. fatty-acyl-ACP hydrolase, EC 3.1.2.14
   H2O + Octadecanoyl-ACP → H+ + ACP + ocdca  (cytosol)

25. RXN-9548, EC 3.1.2.14
   H2O + Stearoyl-[acyl-carrier protein] → H+ + ACP + ocdca  (cytosol)

Subsystem: petroselinate biosynthesis